1118054.3 (emmamglass/ProbioticsAndWomensHealth): Chlorocyclohexane and chlorobenzene degradation
Organism: Brevibacillus massiliensis
12 reactions and 11 genes.
The model file names no subsystems; reactions are grouped by the subsystem or pathway that their identifiers have in BiGG, VMH, KEGG or MetaCyc, so a group may be only a fragment of its pathway.
Gene identifiers with a prefix, such as vap:Vapar_5412, appear to be sequence matches in KEGG and can belong to other species.

- trans-4-Carboxymethylenebut-2-en-4-olide + H2O <=> Maleylacetate + H+ in the cytosol. 4-carboxymethylenebut-2-en-4-olide lactonohydrolase (EC 3.1.1.45), encoded by vap:Vapar_5412 or iod:EJO50_03545 or thc:TCCBUS3UF1_17280 or llu:AKJ09_01258 or aca:ACP_0146.
- 4-Carboxymethylenebut-2-en-4-olide + H2O <=> H+ + Maleylacetate in the cytosol. 4-Carboxymethylenebut-2-en-4-olide lactonohydrolase (EC 3.1.1.45), encoded by vap:Vapar_5412 or iod:EJO50_03545 or thc:TCCBUS3UF1_17280 or llu:AKJ09_01258 or aca:ACP_0146.
- 2,5-Dichloro-carboxymethylenebut-2-en-4-olide + H2O => 2,5-Dichloro-4-oxohex-2-enedioate + H+ in the cytosol. 4-carboxymethylenebut-2-en-4-olide lactonohydrolase (EC 3.1.1.45), encoded by vap:Vapar_5412 or iod:EJO50_03545 or thc:TCCBUS3UF1_17280 or llu:AKJ09_01258 or aca:ACP_0146.
- 2,3,5-Trichlorodienelactone + H2O => 2,3,5-Trichloromaleylacetate + H+ in the cytosol. 2,3,5-trichlorodienelactone lactonohydrolase (EC 3.1.1.45), encoded by vap:Vapar_5412 or iod:EJO50_03545 or thc:TCCBUS3UF1_17280 or llu:AKJ09_01258 or aca:ACP_0146.
- 3-Chloro-cis,cis-muconate + H+ <=> Cl- + Protoanemonin + CO2 in the cytosol. rxn03691 (EC 5.5.1.1), encoded by bgm:CAL15_16890 or rer:RER_54220 or meso:BSQ44_15050.
- H2O + Chloroacetic acid <=> H+ + Cl- + Glycolate in the cytosol. Chloroacetic acid halidohydrolase (EC 3.8.1.2, 3.8.1.3), encoded by pya:PYCH_18700.
- 2,4,5-Trichloro-2,5-cyclohexadiene-1-ol + H2O <=> 2,5-Dichloro-2,5-cyclohexadiene-1,4-diol + H+ + Cl- in the cytosol. LINB2-RXN (EC 3.8.1.5), encoded by dia:Dtpsy_1592.
- 1,3,4,6-Tetrachloro-1,4-cyclohexadiene + H2O <=> H+ + Cl- + 2,4,5-Trichloro-2,5-cyclohexadiene-1-ol in the cytosol. 1,3,4,6-Tetrachloro-1,4-cyclohexadiene chlorohydrolase (EC 3.8.1.5), encoded by dia:Dtpsy_1592.
- beta-BHC + H2O <=> beta-2,3,4,5,6-Pentachlorocyclohexanol + H+ + Cl- in the cytosol. beta-hexachlorocyclohexane halidohydrolase (EC 3.8.1.5), encoded by dia:Dtpsy_1592.
- H2O + beta-2,3,4,5,6-Pentachlorocyclohexanol <=> beta-2,3,5,6-Tetrachloro-1,4-cyclohexanediol + H+ + Cl- in the cytosol. beta-2,3,4,5,6-Pentachlorocyclohexanol halidohydrolase (EC 3.8.1.5), encoded by dia:Dtpsy_1592.
- Protoanemonin + H2O <=> cis-Acetylacrylate + H+ in the cytosol. Protoanemonin lactonohydrolase (EC 3.1.1.45), encoded by vap:Vapar_5412 or iod:EJO50_03545 or thc:TCCBUS3UF1_17280 or llu:AKJ09_01258 or aca:ACP_0146.
- 4-Chlorocatechol + O2 => 5-Chloro-2-hydroxymuconic semialdehyde + H+ in the cytosol. rxn03706 (EC 1.13.11.2), encoded by pnp:IJ22_07410.